One subsystem of CL_bin_4_pep (JianfengLiu1/Biohydrogen_GEMs_iMeta), a genome-scale metabolic model of an organism or community that the file does not name: 62 reactions and 25 genes.
The model file names no subsystems; reactions are grouped by the subsystem or pathway that their identifiers have in BiGG, VMH, KEGG or MetaCyc, so a group may be only a fragment of its pathway.

1. 4-amino-4-deoxychorismate synthase, EC 2.6.1.85
   Chorismate + L-Glutamine → 4-amino-4-deoxychorismate + L-Glutamate  (cytosol)
   Genes: CL_bin_4_GM001136

2. 4-aminobenzoate synthase, EC 4.1.3.38
   4-amino-4-deoxychorismate → 4-Aminobenzoate + H+ + Pyruvate  (cytosol)
   Genes: CL_bin_4_GM000952

3. 1-deoxy-D-xylulose 5-phosphate synthase, EC 2.2.1.7
   Glyceraldehyde 3-phosphate + H+ + Pyruvate → CO2 + 1-deoxy-D-xylulose 5-phosphate  (cytosol)
   Genes: CL_bin_4_GM000007

4. 1-deoxy-D-xylulose reductoisomerase, EC 1.1.1.267
   1-deoxy-D-xylulose 5-phosphate + H+ + NADPH → 2-C-methyl-D-erythritol 4-phosphate + NADP+  (cytosol)
   Genes: CL_bin_4_GM001300

5. 2-C-methyl-D-erythritol 4-phosphate cytidylyltransferase, EC 2.7.7.60
   2-C-methyl-D-erythritol 4-phosphate + CTP + H+ → 4-(cytidine 5'-diphospho)-2-C-methyl-D-erythritol + Diphosphate  (cytosol)
   Genes: CL_bin_4_GM000303

6. 4-(cytidine 5'-diphospho)-2-C-methyl-D-erythritol kinase, EC 2.7.1.148
   4-(cytidine 5'-diphospho)-2-C-methyl-D-erythritol + ATP → 2-phospho-4-(cytidine 5'-diphospho)-2-C-methyl-D-erythritol + ADP + H+  (cytosol)
   Genes: CL_bin_4_GM001752

7. 2-C-methyl-D-erythritol 2,4-cyclodiphosphate synthase, EC 4.6.1.12
   2-phospho-4-(cytidine 5'-diphospho)-2-C-methyl-D-erythritol → 2-C-methyl-D-erythritol 2,4-cyclodiphosphate + CMP  (cytosol)

8. 2C-methyl-D-erythritol 2,4 cyclodiphosphate dehydratase
   2-C-methyl-D-erythritol 2,4-cyclodiphosphate + NADH → 1-hydroxy-2-methyl-2-(E)-butenyl 4-diphosphate + H2O + NAD+  (cytosol)
   Genes: CL_bin_4_GM001298

9. 1-hydroxy-2-methyl-2-(E)-butenyl 4-diphosphate reductase (dmpp), EC 1.17.1.2
   1-hydroxy-2-methyl-2-(E)-butenyl 4-diphosphate + H+ + NADH → Dimethylallyl diphosphate + H2O + NAD+  (cytosol)
   Genes: CL_bin_4_GM000915

10. Dimethylallyltranstransferase, EC 2.5.1.1
   Dimethylallyl diphosphate + Isopentenyl diphosphate → Geranyl diphosphate + Diphosphate  (cytosol)
   Genes: CL_bin_4_GM000421

11. Geranyltranstransferase, EC 2.5.1.10
   Geranyl diphosphate + Isopentenyl diphosphate → Farnesyl diphosphate + Diphosphate  (cytosol)
   Genes: CL_bin_4_GM000421

12. Undecaprenyl diphosphate synthase, EC 2.5.1.31
   Farnesyl diphosphate + 8 Isopentenyl diphosphate + H+ → 8 Diphosphate + Undecaprenyl diphosphate  (cytosol)
   Genes: CL_bin_4_GM000460 or CL_bin_4_GM001302

13. 1-hydroxy-2-methyl-2-(E)-butenyl 4-diphosphate reductase (ipdp), EC 1.17.1.2
   1-hydroxy-2-methyl-2-(E)-butenyl 4-diphosphate + H+ + NADH → H2O + Isopentenyl diphosphate + NAD+  (cytosol)
   Genes: CL_bin_4_GM000915

14. Dihydrofolate synthase, EC 6.3.2.12, 6.3.2.17
   ATP + Dihydropteroate + L-Glutamate → ADP + 7,8-Dihydrofolate + H+ + Phosphate  (cytosol)
   Genes: CL_bin_4_GM001074

15. Dihydrofolate reductase, EC 1.5.1.3
   7,8-Dihydrofolate + H+ + NADPH ⇌ NADP+ + 5,6,7,8-Tetrahydrofolate  (cytosol)
   Genes: CL_bin_4_GM001027

16. Pyridoxal 5-phosphate synthase, EC 4.3.3.6
   Glyceraldehyde 3-phosphate + L-Glutamine + D-Ribulose 5-phosphate ⇌ L-Glutamate + 3 H2O + H+ + Phosphate + Pyridoxal 5'-phosphate  (cytosol)

17. S-adenosylmethione:2-demthylmenaquinole methyltransferase (menaquinone 8), EC 2.1.1.163
   2-Demethylmenaquinol 8 + S-Adenosyl-L-methionine → S-Adenosyl-L-homocysteine + H+ + Menaquinol 8  (cytosol)

18. MNXR18583
   Reduced FMN + NADH + O2 ⇌ H+ + Barbiturate + 5,6-Dimethylbenzimidazole + D-Erythrose 4-phosphate + H2O + NAD+  (cytosol)

19. GDP diphosphokinase, EC 2.7.6.5
   ATP + GDP → AMP + H+ + Guanosine 3',5'-bis(diphosphate)  (cytosol)
   Genes: CL_bin_4_GM000201

20. Guanosine-3',5'-bis(diphosphate) 3'-diphosphatase, EC 3.1.7.2
   H2O + Guanosine 3',5'-bis(diphosphate) → GDP + Diphosphate  (cytosol)
   Genes: CL_bin_4_GM000201

21. Glutathione hydralase (periplasmic), EC 3.4.19.13
   Reduced glutathione + H2O → Cys Gly + L-Glutamate  (periplasm)

22. GTP cyclohydrolase I, EC 3.5.4.16
   GTP + H2O → 2-Amino-4-hydroxy-6-(erythro-1,2,3-trihydroxypropyl)dihydropteridine triphosphate + Formate + H+  (cytosol)

23. Dihydroneopterin triphosphate pyrophosphatase, EC 3.6.1.67
   2-Amino-4-hydroxy-6-(erythro-1,2,3-trihydroxypropyl)dihydropteridine triphosphate + H2O → Dihydroneopterin monophosphate + H+ + Diphosphate  (cytosol)
   Genes: CL_bin_4_GM000617

24. Dihydroneopterin monophosphate dephosphorylase, EC 3.6.1.-
   Dihydroneopterin monophosphate + H2O → Dihydroneopterin + Phosphate  (cytosol)
   Genes: CL_bin_4_GM000617

25. GTP diphosphokinase, EC 2.7.6.5
   ATP + GTP → AMP + Guanosine 3'-diphosphate 5'-triphosphate + H+  (cytosol)
   Genes: CL_bin_4_GM000201

26. Guanosine-5'-triphosphate,3'-diphosphate diphosphatase, EC 3.6.1.11, 3.6.1.40
   Guanosine 3'-diphosphate 5'-triphosphate + H2O → H+ + Phosphate + Guanosine 3',5'-bis(diphosphate)  (cytosol)

27. NAD diphosphatase, EC 3.6.1.22, 3.6.1.9
   H2O + NAD+ → AMP + 2 H+ + NMN  (cytosol)
   Genes: CL_bin_4_GM000256

28. Nicotinamide-nucleotide adenylyltransferase, EC 2.7.7.1, 2.7.7.18
   ATP + H+ + NMN → NAD+ + Diphosphate  (cytosol)
   Genes: CL_bin_4_GM000429

29. Nicotinamide-nucleotide amidase, EC 3.5.1.42
   H2O + NMN → Ammonium + Nicotinate D-ribonucleotide  (cytosol)
   Genes: CL_bin_4_GM000372

30. NAD kinase, EC 2.7.1.23
   ATP + NAD+ → ADP + H+ + NADP+  (cytosol)
   Genes: CL_bin_4_GM000635

31. NAD synthase (nh3), EC 6.3.1.5, 6.3.5.1
   ATP + Deamino-NAD+ + Ammonium → AMP + H+ + NAD+ + Diphosphate  (cytosol)
   Genes: CL_bin_4_GM001122

32. Naphthoate synthase, EC 4.1.3.36
   O-Succinylbenzoyl-CoA → CoA + 1,4-Dihydroxy-2-naphthoate  (cytosol)

33. PDBL_3
   Dihydroxyacetone phosphate + L-Glutamine + D-Ribulose 5-phosphate → L-Glutamate + 3 H2O + H+ + Phosphate + Pyridoxal 5'-phosphate  (cytosol)

34. Pantothenate kinase, EC 2.7.1.33
   ATP + (R)-Pantothenate → D-4'-Phosphopantothenate + ADP + H+  (cytosol)
   Genes: CL_bin_4_GM000584

35. Phosphopantothenate-cysteine ligase, EC 6.3.2.5
   D-4'-Phosphopantothenate + CTP + L-Cysteine → N-((R)-4-Phosphopantothenoyl)-L-cysteine + CMP + H+ + Diphosphate  (cytosol)

36. Phosphopantothenoylcysteine decarboxylase, EC 4.1.1.36
   N-((R)-4-Phosphopantothenoyl)-L-cysteine + H+ → CO2 + Pantetheine 4'-phosphate  (cytosol)

37. Pantetheine-phosphate adenylyltransferase, EC 2.7.7.3
   ATP + H+ + Pantetheine 4'-phosphate → Dephospho-CoA + Diphosphate  (cytosol)
   Genes: CL_bin_4_GM001265

38. Dephospho-CoA kinase, EC 2.7.1.24
   ATP + Dephospho-CoA → ADP + CoA + H+  (cytosol)
   Genes: CL_bin_4_GM001352

39. 3-methyl-2-oxobutanoate hydroxymethyltransferase, EC 2.1.2.11
   3-Methyl-2-oxobutanoate + H2O + 5,10-Methylenetetrahydrofolate → 2-Dehydropantoate + 5,6,7,8-Tetrahydrofolate  (cytosol)

40. 2-dehydropantoate 2-reductase, EC 1.1.1.169
   2-Dehydropantoate + H+ + NADPH → (R)-Pantoate + NADP+  (cytosol)

41. 4-amino-2-methyl-5-phosphomethylpyrimidine synthetase
   5-amino-1-(5-phospho-D-ribosyl)imidazole + H2O → 4-Amino-2-methyl-5-phosphomethylpyrimidine + 2 Formate + 4 H+  (cytosol)

42. Phosphomethylpyrimidine kinase, EC 2.7.4.7
   4-Amino-2-methyl-5-phosphomethylpyrimidine + ATP → 2-Methyl-4-amino-5-hydroxymethylpyrimidine diphosphate + ADP  (cytosol)

43. Thiamine-phosphate diphosphorylase, EC 2.5.1.3
   2-Methyl-4-amino-5-hydroxymethylpyrimidine diphosphate + 4-Methyl-5-(2-phosphoethyl)-thiazole + H+ → Diphosphate + Thiamin monophosphate  (cytosol)

44. Thiamine-phosphate kinase, EC 2.7.4.16
   Thiamin monophosphate + ATP → ADP + Thiamine diphosphate  (cytosol)

45. Acidphosphatase, EC 3.1.3.2
   2 H2O + Thiamine diphosphate → H+ + 2 Phosphate + Thiamin  (cytosol)

46. Aspartate 1-decarboxylase, EC 4.1.1.11, 4.1.1.15
   L-Aspartate + H+ → Beta-Alanine + CO2  (cytosol)

47. L-aspartate oxidase, EC 1.5.99
   L-Aspartate + Fumarate → Iminoaspartate + Succinate  (cytosol)

48. Quinolinate synthase, EC 2.5.1.72
   Iminoaspartate + Dihydroxyacetone phosphate → 2 H2O + Phosphate + Quinolinate  (cytosol)

49. Nicotinate-nucleotide diphosphorylase (carboxylating), EC 2.4.2.19
   Quinolinate + 2 H+ + 5-Phospho-alpha-D-ribose 1-diphosphate → CO2 + Nicotinate D-ribonucleotide + Diphosphate  (cytosol)

50. Chorismate pyruvate lyase, EC 4.1.3.40
   Chorismate → 4-Hydroxybenzoate + Pyruvate  (cytosol)

51. 3,4-Dihydroxy-2-butanone-4-phosphate synthase, EC 4.1.99.12
   D-Ribulose 5-phosphate → 3,4-dihydroxy-2-butanone 4-phosphate + Formate  (cytosol)

52. Riboflavin synthase, EC 2.5.1.78, 2.5.1.9
   4-(1-D-Ribitylamino)-5-aminouracil + 3,4-dihydroxy-2-butanone 4-phosphate → 6,7-Dimethyl-8-(1-D-ribityl)lumazine + 2 H2O + Phosphate  (cytosol)

53. Riboflavin synthase, EC 2.5.1.9
   2 6,7-Dimethyl-8-(1-D-ribityl)lumazine → 4-(1-D-Ribitylamino)-5-aminouracil + Riboflavin C17H20N4O6  (cytosol)

54. Riboflavin kinase, EC 2.7.1.26
   ATP + Riboflavin C17H20N4O6 → ADP + FMN C17H19N4O9P + H+  (cytosol)
   Genes: CL_bin_4_GM001090

55. FMN adenylyltransferase, EC 2.7.7.2
   ATP + FMN C17H19N4O9P + H+ → FAD + Diphosphate  (cytosol)
   Genes: CL_bin_4_GM001090

56. GTP cyclohydrolase II (25drapp), EC 3.5.4.25
   GTP + 3 H2O → 2,5-Diamino-6-(ribosylamino)-4-(3H)-pyrimidinone 5'-phosphate + Formate + 2 H+ + Diphosphate  (cytosol)

57. Diaminohydroxyphosphoribosylaminopryrimidine deaminase (25drapp), EC 3.5.4.26
   2,5-Diamino-6-(ribosylamino)-4-(3H)-pyrimidinone 5'-phosphate + H2O + H+ → 5-Amino-6-(5'-phosphoribosylamino)uracil + Ammonium  (cytosol)

58. 5-amino-6-(5-phosphoribosylamino)uracil reductase, EC 1.1.1.193
   5-Amino-6-(5'-phosphoribosylamino)uracil + H+ + NADPH → 5-Amino-6-(5'-phosphoribitylamino)uracil + NADP+  (cytosol)

59. Pyrimidine phosphatase, EC 3.1.3.-, 3.1.3.104
   5-Amino-6-(5'-phosphoribitylamino)uracil + H2O → 4-(1-D-Ribitylamino)-5-aminouracil + Phosphate  (cytosol)

60. Pyridoxine 5'-phosphate oxidase (anaerboic
   NAD+ + Pyridoxine 5'-phosphate → H+ + NADH + Pyridoxal 5'-phosphate  (cytosol)

61. 4-Hydroxy-L-threonine kinase, EC 2.7.1
   4-Hydroxy-L-threonine + ATP → ADP + H+ + O-Phospho-4-hydroxy-L-threonine  (cytosol)

62. 4-Hydroxy-L-threonine synthase, EC 4.2.3.1
   H2O + O-Phospho-4-hydroxy-L-threonine → 4-Hydroxy-L-threonine + Phosphate  (cytosol)
   Genes: CL_bin_4_GM001072

Genes: CL_bin_4_GM001072, CL_bin_4_GM000952, CL_bin_4_GM001136, CL_bin_4_GM001752, CL_bin_4_GM001027, CL_bin_4_GM001074, CL_bin_4_GM000421, CL_bin_4_GM000915, CL_bin_4_GM000617, CL_bin_4_GM001352, CL_bin_4_GM001300, CL_bin_4_GM000007, CL_bin_4_GM001090, CL_bin_4_GM000201, CL_bin_4_GM001298, CL_bin_4_GM000303, CL_bin_4_GM000256, CL_bin_4_GM000635, CL_bin_4_GM001122, CL_bin_4_GM000429, CL_bin_4_GM000372, CL_bin_4_GM000584, CL_bin_4_GM001265, CL_bin_4_GM000460, CL_bin_4_GM001302

Subsystem: Cofactor and Prosthetic Group Biosynthesis